One subsystem of Path2Models BMID000000142492, a genome-scale metabolic model of Mycobacterium smegmatis (strain ATCC 700084 / mc(2)155): 2 reactions and 1 gene.
The model assigns no subsystems; reactions are grouped by the KEGG pathway of their KEGG reaction, so a group may be only a fragment of its pathway. Arrows are two-way because the pipeline did not curate directions.

1. sterol,NADPH:oxygen oxidoreductase (14-methyl cleaving), EC 1.14.13.70
   4 H2O + formate + 3 NADP(+) + 4α-methyl-5α-ergosta-8,14,24(28)-trien-3β-ol <=> 2 H(+) + obtusifoliol + 3 dioxygen + 3 NADPH  (intracellular)
   Genes: MSMEI_5704

2. Lanosterol,NADPH:oxygen oxidoreductase (14-methyl cleaving), EC 1.14.13.70
   2 H(+) + 3 dioxygen + lanosterol + 3 NADPH <=> 4,4-dimethyl-5alpha-cholesta-8,14,24-trien-3beta-ol + 4 H2O + formate + 3 NADP(+)  (intracellular)
   Genes: MSMEI_5704

Subsystem: Steroid biosynthesis